Parageobacillus_toebii_MAG_03__testmultiplegenomes_RAST_fbamodel_SEED_model (TheMEMOLab/SalmonMicrobialGenomeAtlas_SMGA): Terpenoid backbone biosynthesis
Organism: Parageobacillus toebii
12 reactions and 11 genes.
The model file names no subsystems; reactions are grouped by the subsystem or pathway that their identifiers have in BiGG, VMH, KEGG or MetaCyc, so a group may be only a fragment of its pathway.

reaction | equation | compartment | EC | gene rule | PMID
rxn03958_c0: 1-Deoxy-D-xylulose-5-phosphate isomeroreductase | NADP + 2-C-methyl-D-erythritol4-phosphate <=> NADPH + H+ + 1-deoxy-D-xylulose5-phosphate | cytosol_0 | 1.1.1.267 | Parageobacillus_toebii_MAG_03__testmultiplegenomes.RAST.CDS.2433 | -
rxn08352_c0: 1-hydroxy-2-methyl-2-(E)-butenyl 4-diphosphate reductase (dmpp) | NADH + H+ + 1-Hydroxy-2-methyl-2-butenyl 4-diphosphate => H2O + NAD + DMAPP | cytosol_0 | 1.17.1.2 | Parageobacillus_toebii_MAG_03__testmultiplegenomes.RAST.CDS.620 or Parageobacillus_toebii_MAG_03__testmultiplegenomes.RAST.CDS.915 | -
rxn00830_c0: Isopentenyl-diphosphate delta3-delta2-isomerase | Isopentenyldiphosphate <=> DMAPP | cytosol_0 | 5.3.3.2 | Parageobacillus_toebii_MAG_03__testmultiplegenomes.RAST.CDS.574 | -
rxn01213_c0: Dimethylallyl-diphosphate:isopentenyl-diphosphate | Isopentenyldiphosphate + DMAPP => PPi + H+ + Geranyldiphosphate | cytosol_0 | 2.5.1.1 | Parageobacillus_toebii_MAG_03__testmultiplegenomes.RAST.CDS.2698 | -
rxn01466_c0: Geranyl-diphosphate:isopentenyl-diphosphate geranyltrans-transferase | Isopentenyldiphosphate + Geranyldiphosphate => PPi + H+ + Farnesyldiphosphate | cytosol_0 | 2.5.1.10 | Parageobacillus_toebii_MAG_03__testmultiplegenomes.RAST.CDS.1807 or Parageobacillus_toebii_MAG_03__testmultiplegenomes.RAST.CDS.2698 | -
rxn09037_c0: 2E 6E farnesyl diphosphate isopentenyl diphosphate farnesyltranstransferase adding 5 isopentenyl units | 5 Isopentenyldiphosphate + Farnesyldiphosphate => 5 PPi + 5 H+ + Farnesylfarnesylgeraniol | cytosol_0 | 2.5.1.90 | Parageobacillus_toebii_MAG_03__testmultiplegenomes.RAST.CDS.2698 | -
rxn16108_c0: (2E,6E)-farnesyl-diphosphate:isopentenyl-diphosphate farnesyltranstransferase (adding 4 isopentenyl units) | 4 Isopentenyldiphosphate + Farnesyldiphosphate => 4 PPi + 4 H+ + all-trans-Heptaprenyl diphosphate | cytosol_0 | 2.5.1.30 | Parageobacillus_toebii_MAG_03__testmultiplegenomes.RAST.CDS.787 or Parageobacillus_toebii_MAG_03__testmultiplegenomes.RAST.CDS.785 | -
rxn03907_c0: CTP: 2-C-Methyl-D-erythritol 4-phosphate cytidylyltransferase | CTP + 2-C-methyl-D-erythritol4-phosphate => PPi + 4--cytidine5-diphospho-2-C-methyl-D-erythritol | cytosol_0 | 2.7.7.60 | Parageobacillus_toebii_MAG_03__testmultiplegenomes.RAST.CDS.1342 | -
rxn03908_c0: ATP 4 Cytidine 5 diphospho 2 C methyl D erythritol 2 phosphotransferase | ATP + 4--cytidine5-diphospho-2-C-methyl-D-erythritol => ADP + H+ + 2-phospho-4--cytidine5-diphospho-2-C-methyl-D-erythritol | cytosol_0 | 2.7.1.148 | Parageobacillus_toebii_MAG_03__testmultiplegenomes.RAST.CDS.2876 | -
rxn03910_c0: 2 Phospho 4 cytidine 5 diphospho 2 C methyl D erythritol CMP lyase cyclizing | 2-phospho-4--cytidine5-diphospho-2-C-methyl-D-erythritol <=> CMP + 2-C-methyl-D-erythritol2-4-cyclodiphosphate | cytosol_0 | 4.6.1.12 | Parageobacillus_toebii_MAG_03__testmultiplegenomes.RAST.CDS.1341 | -
rxn04113_c0: isopentenyl-diphosphate:NAD(P)+ oxidoreductase | NADPH + H+ + 1-Hydroxy-2-methyl-2-butenyl 4-diphosphate => H2O + NADP + Isopentenyldiphosphate | cytosol_0 | 1.17.1.2 | Parageobacillus_toebii_MAG_03__testmultiplegenomes.RAST.CDS.915 or Parageobacillus_toebii_MAG_03__testmultiplegenomes.RAST.CDS.620 | -
rxn04308_c0: 2E 6E farnesyl diphosphate isopentenyl diphosphate cistransferase adding 8 isopentenyl units | 7 Isopentenyldiphosphate + trans,trans,cis-Geranylgeranyl diphosphate => 7 PPi + Bactoprenyl diphosphate + 7 H+ | cytosol_0 | 2.5.1.31 | unknown gene | -